One subsystem of AGORA2 Helicobacter pylori CPY3281, a genome-scale metabolic model of Helicobacter pylori CPY3281, version 2.01: 4 reactions and 9 genes.
Reactions are grouped by the subsystem they have in other AGORA2 strains.

1. 2-dehydro-3-deoxy-6-phosphogalactonate aldolase, EC 4.1.2.21
   2-Dehydro-3-deoxy-D-galactonate 6-phosphate <-> Glyceraldehyde 3-phosphate + Pyruvate  (cytoplasm)
   Genes: DV60_RS10020 or DV60_RS07080 or WP_000856984.1 or WP_000689006.1

2. UTP-Glucose-1-Phosphate Uridylyltransferase, EC 2.7.7.9
   D-Glucose 1-phosphate + H+ + UTP <-> Diphosphate + UDPglucose  (cytoplasm)
   Genes: DV60_RS06285 or WP_000591531.1

3. UDPglucose 4-Epimerase, EC 5.1.3.2
   UDPglucose <-> UDP-D-galactose(2-)  (cytoplasm)
   Genes: DV60_RS05165 or WP_001196143.1

4. 1,4-Lactone hydroxyacylhydrolase
   1,4-Lactone + H2O <-> 4-Hydroxyacid + H+  (cytoplasm)
   Genes: WP_000173935.1

Subsystem: Galactose metabolism